One subsystem of 2014_11_19_rxns_removed (marichards/methanococcus), a genome-scale metabolic model of an organism or community that the file does not name: 10 reactions and 12 genes.
The model file names no subsystems; reactions are grouped by the subsystem or pathway that their identifiers have in BiGG, VMH, KEGG or MetaCyc, so a group may be only a fragment of its pathway.

reaction | equation | compartment | EC | gene rule | PMID
5-Amino-2-oxopentanoate:2-oxoglutarate aminotransferase | 2-Oxoglutarate + L-histidinol-phosphate <=> L-Glutamate + imidazole_acetol-phosphate | cytosol | 2.6.1.9 | mmp1216 and mmp1527 | -
1-(5-Phospho-D-ribosyl)-ATP:pyrophosphate phosphoribosyl-transferase | ATP + PRPP => PPi + Phosphoribosyl-ATP | cytosol | 2.4.2.17 | mmp0947 | -
Phosphoribosyl-ATP pyrophosphohydrolase | H2O + Phosphoribosyl-ATP => PPi + Phosphoribosyl-AMP | cytosol | 3.6.1.31 | mmp0280 and mmp0051 | -
1-(5-phospho-D-ribosyl)-AMP 1,6-hydrolase | H2O + Phosphoribosyl-AMP <=> phosphoribosylformiminoaicar-phosphate | cytosol | 3.5.4.19 | mmp0280 and mmp0051 | -
N-(5'-Phospho-D-ribosylformimino)-5-amino-1- | phosphoribosylformiminoaicar-phosphate <=> phosphoribulosylformimino-AICAR-phosphate | cytosol | 5.3.1.16 | mmp0417 | -
Imidazole-glycerol-3-phosphate synthase | L-Glutamine + phosphoribulosylformimino-AICAR-phosphate => H + L-Glutamate + AICAR + D-erythro-imidazol-glycerol-phosphate | cytosol | 2.4.2.-, 4.1.3.-, 4.3.2.10 | (mmp0256 or mmp1082) and (mmp1722 or mmp1083) | -
D-erythro-1-(Imidazol-4-yl)glycerol 3-phosphate hydro-lyase | D-erythro-imidazol-glycerol-phosphate => H2O + imidazole_acetol-phosphate | cytosol | 4.2.1.19 | mmp0548 | -
L-Histidinol-phosphate phosphohydrolase | H2O + L-histidinol-phosphate => H + Phosphate + L-Histidinol | cytosol | 3.1.3.15 | mmp0548 | -
L-Histidinol:NAD+ oxidoreductase | NAD + L-Histidinol <=> H + NADH + L-Histidinal | cytosol | 1.1.1.23 | mmp0968 | -
L-Histidinal:NAD+ oxidoreductase | H2O + NAD + L-Histidinal => 2 H + NADH + L-Histidine | cytosol | 1.1.1.23 | mmp0968 | -

Subsystem: Histidine metabolism